Pathway: Bacterial secretion system - Streptococcus pneumoniae ATCC 700669 (serotype 23F ST81 lineage)
KEGG pathway sne03070
Organism: Streptococcus pneumoniae ATCC 700669 (serotype 23F ST81 lineage) (Prokaryotes > Bacteria > Bacilli > Streptococcus)
Genes are placed on KEGG's reference pathway by orthology. The organism may not use every step.
Class: Environmental Information Processing > Membrane transport

Genes:
- SPN23F20300: putative preprotein translocase SecE subunit [K03073]
- secG (SPN23F08980): putative protein-export membrane protein [K03075]
- secY (SPN23F02190): preprotein translocase SecY subunit [K03076]
- SPN23F17720: putative preprotein translocase SecY subunit-like protein [K03076]
- SPN23F03000: putative membrane protein [K03210]
- SPN23F20500: putative exported protein [K03210]
- SPN23F19960: membrane protein OxaA 2 precursor [K03217]
- SPN23F20630: membrane protein OxaA 1 precursor [K03217]
- secA (SPN23F17010): putative preprotein SecA subunit [K03070; EC 7.4.2.8]
- SPN23F17680: preprotein translocase SecA subunit-like protein [K03070; EC 7.4.2.8]
- ftsY (SPN23F11390): putative signal recognition particle 54 FtsY [K03110]
- ffh (SPN23F11820): signal recognition particle protein [K03106; EC 3.6.5.4]
